One subsystem of AGORA2 Enterococcus faecalis B594, a genome-scale metabolic model of Enterococcus faecalis B594, version 2.01: 4 reactions and 1 gene.

- L-Glutamate 5-semialdehyde -> 1-Pyrroline-5-carboxylate + H2O + H+ in the cytosol. L-Glutamate 5-Semialdehyde Dehydratase (Spontaneous), no gene assigned. Rhea 28237; KEGG R03314; MetaNetX MNXR99897.
- Carbamoyl phosphate + Ornithine <-> L-citrulline + H+ + phosphate in the cytosol. ornithine carbamoyltransferase (EC 2.1.3.3), encoded by 1157365.3.143_21.peg. MetaNetX MNXR51003.
- H+ + Ornithine -> CO2 + Putrescine in the cytosol. Ornithine Decarboxylase (EC 4.1.1.17), no gene assigned. Rhea 22967; KEGG R00670; MetaNetX MNXR102209.
- S-Adenosylmethioninamine + Putrescine -> 5-Methylthioadenosine + H+ + Spermidine in the cytosol. Spermidine Synthase (EC 2.5.1.16), no gene assigned. KEGG R01920; MetaNetX MNXR95860.

Subsystem: Urea cycle